Pathway: Lysine degradation - Pseudoalteromonas sp. PS1M3
KEGG pathway psps00310
Organism: Pseudoalteromonas sp. PS1M3 (Prokaryotes > Bacteria > other Gammaproteobacteria > Pseudoalteromonas)
Projected from a reference pathway through KEGG orthologs, so not all of it need apply to this organism.
Only part of this genome's gene assignments is listed here.
Class: Metabolism > Amino acid metabolism

## Reactions
* Crotonoyl-CoA => (S)-3-Hydroxybutanoyl-CoA. (S)-3-Hydroxybutanoyl-CoA <=> Crotonoyl-CoA + H2O (R03026, EC 4.2.1.17). Catalysed by 3-hydroxyacyl-CoA dehydrogenase / enoyl-CoA hydratase / 3-hydroxybutyryl-CoA epimerase: fadJ (PS1M3_21680); 3-hydroxyacyl-CoA dehydrogenase / enoyl-CoA hydratase / 3-hydroxybutyryl-CoA epimerase / enoyl-CoA isomerase: fadB (PS1M3_00110).
* (S)-3-Hydroxybutanoyl-CoA <=> Acetoacetyl-CoA. (S)-3-Hydroxybutanoyl-CoA + NAD+ <=> Acetoacetyl-CoA + NADH + H+ (R01975, EC 1.1.1.35). Catalysed by 3-hydroxyacyl-CoA dehydrogenase / enoyl-CoA hydratase / 3-hydroxybutyryl-CoA epimerase: fadJ; 3-hydroxyacyl-CoA dehydrogenase / enoyl-CoA hydratase / 3-hydroxybutyryl-CoA epimerase / enoyl-CoA isomerase: fadB.
* L-Lysine <=> D-Lysine (R00460, EC 5.1.1.10). Catalysed by amino-acid racemase: ygeA (PS1M3_07570).
* [Dihydrolipoyllysine-residue succinyltransferase] S-glutaryldihydrolipoyllysine => Glutaryl-CoA. Glutaryl-CoA + Enzyme N6-(dihydrolipoyl)lysine <=> CoA + [Dihydrolipoyllysine-residue succinyltransferase] S-glutaryldihydrolipoyllysine (R02571, EC 2.3.1.61). Catalysed by 2-oxoglutarate dehydrogenase E2 component (dihydrolipoamide succinyltransferase): sucB (PS1M3_16700).
